One subsystem of m9-EX_glc__D_e:10.0-deletion_crpContext_Model (extrevaro/e-merlin), a genome-scale metabolic model of Escherichia coli str. K-12 substr. MG1655: 10 reactions and 9 genes.
The model file names no subsystems; reactions are grouped by the subsystem or pathway that their identifiers have in BiGG, VMH, KEGG or MetaCyc, so a group may be only a fragment of its pathway.

1. Phosphoribosylpyrophosphate synthetase, EC 2.7.6.1
   ATP C10H12N5O13P3 + Alpha-D-Ribose 5-phosphate ⇌ AMP C10H12N5O7P + H+ + 5-Phospho-alpha-D-ribose 1-diphosphate  (cytosol)
   Genes: prs [b1207]

2. ATP phosphoribosyltransferase, EC 2.4.2.17
   ATP C10H12N5O13P3 + 5-Phospho-alpha-D-ribose 1-diphosphate → Diphosphate + 1-(5-Phosphoribosyl)-ATP  (cytosol)
   Genes: hisG [b2019]

3. Phosphoribosyl-ATP pyrophosphatase, EC 3.6.1.31
   H2O + 1-(5-Phosphoribosyl)-ATP → H+ + Diphosphate + 1-(5-Phosphoribosyl)-AMP  (cytosol)
   Genes: hisI [b2026]

4. Phosphoribosyl-AMP cyclohydrolase, EC 3.5.4.19
   H2O + 1-(5-Phosphoribosyl)-AMP → 1-(5-Phosphoribosyl)-5-[(5-phosphoribosylamino)methylideneamino]imidazole-4-carboxamide  (cytosol)
   Genes: hisI [b2026]

5. 1-(5-phosphoribosyl)-5-[(5-phosphoribosylamino)methylideneamino)imidazole-4-carboxamide isomerase, EC 5.3.1.16
   1-(5-Phosphoribosyl)-5-[(5-phosphoribosylamino)methylideneamino]imidazole-4-carboxamide ⇌ 5-[(5-phospho-1-deoxyribulos-1-ylamino)methylideneamino]-1-(5-phosphoribosyl)imidazole-4-carboxamide  (cytosol)
   Genes: hisA [b2024]

6. Imidazole-glycerol-3-phosphate synthase, EC 2.4.2.-, 4.1.3.-, 4.3.2.
   L-Glutamine + 5-[(5-phospho-1-deoxyribulos-1-ylamino)methylideneamino]-1-(5-phosphoribosyl)imidazole-4-carboxamide → 5-Amino-1-(5-Phospho-D-ribosyl)imidazole-4-carboxamide + L-Glutamate + D-erythro-1-(Imidazol-4-yl)glycerol 3-phosphate + H+  (cytosol)
   Genes: hisH [b2023] and hisF [b2025]

7. Imidazoleglycerol-phosphate dehydratase, EC 4.2.1.19
   D-erythro-1-(Imidazol-4-yl)glycerol 3-phosphate → H2O + 3-(Imidazol-4-yl)-2-oxopropyl phosphate  (cytosol)
   Genes: hisB [b2022]

8. Histidinol-phosphate transaminase, EC 2.6.1.9
   L-Glutamate + 3-(Imidazol-4-yl)-2-oxopropyl phosphate → 2-Oxoglutarate + L-Histidinol phosphate  (cytosol)
   Genes: hisC [b2021]

9. Histidinol-phosphatase, EC 3.1.3.15
   H2O + L-Histidinol phosphate → L-Histidinol + Phosphate  (cytosol)
   Genes: hisB [b2022]

10. Histidinol dehydrogenase, EC 1.1.1.23
   H2O + L-Histidinol + 2 NAD+ → 3 H+ + L-Histidine + 2 NADH  (cytosol)
   Genes: hisD [b2020]

Genes: hisG, hisD, hisB, hisC, hisH, hisF, hisI, hisA, prs

Subsystem: Histidine metabolism